One subsystem of C_beijerinckii_791 (DriesClose/Validation-PaRMMoSaHN), a genome-scale metabolic model of an organism or community that the file does not name: 3 reactions and 1 gene.

1. 2-Oxoglutaramate amidohydrolase, EC 3.5.1.3
   H2O + 2-Oxoglutaramate -> NH3 + 2-Oxoglutarate  (cytosol)
   Genes: HFBJIN_24510

2. 2-Oxosuccinamate amidohydrolase, EC 3.5.1.3
   H2O + 2-Oxosuccinamate -> NH3 + Oxaloacetate  (cytosol)
   Genes: HFBJIN_24510

3. Monoamide of a dicarboxylic acid amidohydrolase, EC 3.5.1.3
   H2O + Monoamide of a dicarboxylic acid <-> NH3 + Dicarboxylate  (cytosol)
   Genes: HFBJIN_24510

Subsystem: L-asparagine degradation II